Cardiolipin Biosynthesis CL(i-13:0/18:0/19:0/19:0) (PW241814)

Organism: Homo sapiens
Category: Metabolic

Reactions among these elements
1. Dihydroxyacetone phosphate + NADH => Glycerol 3-phosphate + NAD; catalyst: Glycerol-3-phosphate dehydrogenase [NAD(+)], cytoplasmic (GPD1)
2. Isotridecanoyl-CoA + Glycerol 3-phosphate => Coenzyme A + LysoPA(i-13:0/0:0); catalyst: Glycerol-3-phosphate acyltransferase (GPAM)

Proteins
Glycerol-3-phosphate dehydrogenase [NAD(+)], cytoplasmic (GPD1, P21695); 1-Acyl-sn-glycerol-3-phosphate acyltransferase epsilon (AGPAT5, Q9NUQ2); Phosphatidate cytidylyltransferase 2 (CDS2, O95674); CDP-diacylglycerol--glycerol-3-phosphate 3-phosphatidyltransferase, mitochondrial (PGS1, Q32NB8); Phosphatidylglycerophosphatase and protein-tyrosine phosphatase 1 (PTPMT1, Q8WUK0); Cardiolipin synthase (CRLS1, Q9UJA2); Glycerol-3-phosphate acyltransferase

Genes in the diagram
GPAM

Metabolites
CDP-DG(19:0/19:0); Coenzyme A; Cytidine monophosphate; Cytidine triphosphate; Dihydroxyacetone phosphate; Glycerol 3-phosphate; Hydrogen Ion; Isotridecanoyl-CoA; LysoPA(i-13:0/0:0); NAD; NADH; PG(16:0/16:0); Phosphate; Pyrophosphate; Stearoyl-CoA; Water

Description
Cardiolipin (CL) is an important component of the inner mitochondrial membrane where it constitutes about 20% of the total lipid composition. It is essential for the optimal function of numerous enzymes that are involved in mitochondrial energy metabolism (Wikipedia). Cardiolipin biosynthesis occurs mainly in the mitochondria, but there also exists an alternative synthesis route for CDP-diacylglycerol that takes place in the endoplasmic reticulum. This second route may supplement this pathway. All membrane-localized enzymes are coloured dark green in the image. First, dihydroxyacetone phosphate (or glycerone phosphate) from glycolysis is used by the cytosolic enzyme glycerol-3-phosphate dehydrogenase [NAD(+)] to synthesize sn-glycerol 3-phosphate. Second, the mitochondrial outer membrane enzyme glycerol-3-phosphate acyltransferase esterifies an acyl-group to the sn-1 position of sn-glycerol 3-phosphate to form 1-acyl-sn-glycerol 3-phosphate (lysophosphatidic acid or LPA). Third, the enzyme 1-acyl-sn-glycerol-3-phosphate acyltransferase converts LPA into phosphatidic acid (PA or 1,2-diacyl-sn-glycerol 3-phosphate) by esterifying an acyl-group to the sn-2 position of the glycerol backbone. PA is then transferred to the inner mitochondrial membrane to continue cardiolipin synthesis. Fourth, magnesium-dependent phosphatidate cytidylyltransferase catalyzes the conversion of PA into CDP-diacylglycerol. Fifth, CDP-diacylglycerol--glycerol-3-phosphate 3-phosphatidyltransferase synthesizes phosphatidylglycerophosphate (PGP). Sixth, phosphatidylglycerophosphatase and protein-tyrosine phosphatase dephosphorylates PGP to form phosphatidylglycerol (PG). Last, cardiolipin synthase catalyzes the synthesis of cardiolipin by transferring a phosphatidyl group from a second CDP-diacylglycerol to PG. It requires a divalent metal cation cofactor.

References
PMID 16678169, PMID 21173190, PMID 22409430, PMID 16460752